Treponema_bryantii_NK4A124_[TrebryNK4A124_FD] (thh32/MiMiC2): ammonia assimilation cycle II
Organism: Treponema bryantii NK4A124
3 reactions and 1 gene.

- ATP + L-Glutamate + NH3 -> H+ + ADP + Phosphate + L-Glutamine in the cytosol. L-Glutamate:ammonia ligase (ADP-forming) (EC 6.3.1.2), encoded by scaffold00010_19070_20245.
- ATP + NH3 + Undecaprenyl-diphospho-N-acetylmuramoyl-(N-acetylglucosamine)-L-alanyl-D-glutamyl-L-lysyl-D-alanyl-D-alanine -> H+ + ADP + Phosphate + Undecaprenyl-diphospho-N-acetylmuramoyl-(N-acetylglucosamine)-L-alanyl-D-glutaminyl-L-lysyl-D-alanyl-D-alanine in the cytosol. glutamine synthetase, putative (EC 6.3.1.2), encoded by scaffold00010_19070_20245.
- ATP + NH3 + Undecaprenyl-diphospho-N-acetylmuramoyl--N-acetylglucosamine-L-ala-D-glu-meso-2-6-diaminopimeloyl-D-ala-D-ala -> H+ + ADP + Phosphate + Undecaprenyl-diphospho-N-acetylmuramoyl-(N-acetylglucosamine)-L-alanyl-D-glutaminyl-meso-2,6-diaminopimeloyl-D-alanyl-D-alanine in the cytosol. glutamine synthetase, putative (EC 6.3.1.2), encoded by scaffold00010_19070_20245.